One subsystem of Betaproteobacteria_bacterium (AuReMe/HoloInteract), a genome-scale metabolic model of Betaproteobacteria bacterium: 3 reactions and 5 genes.

- a [pyruvate dehydrogenase E2 protein] N6-dihydrolipoyl-L-lysine + NAD+ => a [pyruvate dehydrogenase E2 protein] N6-lipoyl-L-lysine + NADH + H+ in the cytosol. dihydrolipoyl dehydrogenase, encoded by (IPN24_01905) or (IPN24_04165) or (IPN24_06750).
- pyruvate + a [pyruvate dehydrogenase E2 protein] N6-lipoyl-L-lysine + H+ => a [pyruvate dehydrogenase E2 protein] N6-S-acetyldihydrolipoyl-L-lysine + CO2 in the cytosol. pyruvate dehydrogenase (acetyl-transferring), homodimeric type, encoded by IPN24_06740.
- CoA + a [pyruvate dehydrogenase E2 protein] N6-S-acetyldihydrolipoyl-L-lysine => acetyl-CoA + a [pyruvate dehydrogenase E2 protein] N6-dihydrolipoyl-L-lysine in the cytosol. dihydrolipoyllysine-residue acetyltransferase, encoded by IPN24_06745.

Genes: IPN24_01905, IPN24_04165, IPN24_06750, IPN24_06745, IPN24_06740

Subsystem: pyruvate decarboxylation to acetyl CoA